Path2Models BMID000000141940: Reactions with no subsystem (part 2 of 5)
Organism: Clostridium botulinum A str. ATCC 3502
655 reactions and 406 genes.

134. MNXR19607_i, EC 1.2.4.2
   2 H(+) + a [2-oxoglutarate dehydrogenase E2 protein] N6-lipoyl-L-lysine + 2-oxoglutarate <=> a [2-oxoglutarate dehydrogenase E2 protein] N6-S-succinyldihydrolipoyl-L-lysine + CO(2)  (intracellular)
   Genes: MetaCyc_GJ72_930_MONOMER or MetaCyc_GJ72_3024_MONOMER

135. MNXR63852_i, EC 2.3.1.61
   H(+) + a [2-oxoglutarate dehydrogenase E2 protein] N6-dihydrolipoyl-L-lysine + succinyl-CoA <=> CoA + a [2-oxoglutarate dehydrogenase E2 protein] N6-S-succinyldihydrolipoyl-L-lysine  (intracellular)

136. MNXR20389_i, EC 1.4.4.2
   glycine + a [glycine-cleavage complex H protein] N6-lipoyl-L-lysine <=> a [glycine-cleavage complex H protein] N6-aminomethyldihydrolipoyl-L-lysine + CO(2)  (intracellular)
   Genes: MetaCyc_GJ72_762_MONOMER or MetaCyc_GJ72_763_MONOMER

137. MNXR20390_i, EC 2.1.2.10
   a [glycine-cleavage complex H protein] N6-aminomethyldihydrolipoyl-L-lysine + (6S)-5,6,7,8-tetrahydrofolate <=> a [glycine-cleavage complex H protein] N6-dihydrolipoyl-L-lysine + NH4(+) + (6R)-5,10-methylenetetrahydrofolate  (intracellular)
   Genes: MetaCyc_GJ72_760_MONOMER

138. MNXR23378_i, EC 1.8.1.4
   H(+) + NADH(2-) + a [glycine-cleavage complex H protein] N6-lipoyl-L-lysine <=> a [glycine-cleavage complex H protein] N6-dihydrolipoyl-L-lysine + NAD(+)  (intracellular)

139. MNXR5767_i, EC 1.1.1.-, 1.1.1.41
   H(+) + NADH(2-) + oxalatosuccinate(3-) <=> D-threo-isocitrate(3-) + NAD(+)  (intracellular)
   Genes: MetaCyc_GJ72_478_MONOMER

140. MNXR444_i, EC 4.2.1.3
   H2O + cis-aconitate(3-) <=> D-threo-isocitrate(3-)  (intracellular)
   Genes: MetaCyc_GJ72_477_MONOMER

141. RXN-14047
   citrate <=> D-threo-isocitrate(3-)  (intracellular)
   Genes: MetaCyc_GJ72_477_MONOMER

142. MNXR5632_i, EC 1.1.1.-, 1.1.1.42
   H(+) + oxalatosuccinate(3-) + NADPH <=> D-threo-isocitrate(3-) + NADP(+)  (intracellular)
   Genes: MetaCyc_GJ72_478_MONOMER

143. primary_alcohol:NADP+ oxidoreductase, EC 1.1.1.2, 1.1.1.71
   H(+) + aldehyde + NADPH <=> NADP(+) + a primary alcohol  (intracellular)
   Genes: MetaCyc_GJ72_2282_MONOMER
   KEGG R00625, R07328

144. Glycerophosphodiester glycerophosphohydrolase, EC 3.1.4.46
   H2O + glycerol 1-phosphodiester <=> H(+) + sn-glycerol 3-phosphate(2-) + a primary alcohol  (intracellular)
   Genes: MetaCyc_GJ72_1256_MONOMER or MetaCyc_GJ72_3022_MONOMER or MetaCyc_GJ72_3316_MONOMER
   KEGG R00857

145. phosphate-monoester phosphohydrolase, EC 3.1.3.1, 3.1.3.2
   a primary alcohol + phosphate <=> phosphate monoester (0) + H2O  (intracellular)
   Genes: MetaCyc_GJ72_282_MONOMER
   KEGG R00626

146. alkane,reduced-flavoprotein:oxygen oxidoreductase (RH-hydroxylating), EC 1.14.14.1
   H2O + an oxidized flavoprotein + a primary alcohol <=> a reduced flavoprotein + A + dioxygen  (intracellular)
   Genes: MetaCyc_GJ72_1104_MONOMER
   KEGG R04122

147. chloride:hydrogen-peroxide oxidoreductase, EC 1.11.1.10, 1.11.1.-
   2 H2O + chloride salt <=> H(+) + hydrogen peroxide + A + Cl(-)  (intracellular)
   Genes: MetaCyc_GJ72_905_MONOMER or MetaCyc_GJ72_914_MONOMER
   KEGG R00052

148. superoxide:superoxide oxidoreductase, EC 1.15.1.1
   2 H(+) + 2 superoxide <=> hydrogen peroxide + dioxygen  (intracellular)
   Genes: MetaCyc_GJ72_584_MONOMER or MetaCyc_GJ72_3458_MONOMER
   KEGG R00275

149. MNXR21085_i
   H(+) + 2-hydroxy-5-carboxymuconate-6-semialdehyde <=> 3,4-dihydroxybenzoate + dioxygen  (intracellular)

150. RCH2NH2:oxygen oxidoreductase(deaminating)(flavin-containing), EC 1.4.3.10, 1.4.3.12, 1.4.3.21, 1.4.3.22, 1.4.3.4, 1.4.3.5, 1.4.3.8
   H2O + dioxygen + an alkylamine <=> H(+) + NH4(+) + hydrogen peroxide + aldehyde  (intracellular)
   Genes: MetaCyc_GJ72_1262_MONOMER
   KEGG R01853, R06133

151. aldehyde:NADP+ oxidoreductase, EC 1.2.1.4, 1.2.1.5
   H2O + aldehyde + NADP(+) <=> 2 H(+) + NADPH + fatty acid anion  (intracellular)
   Genes: MetaCyc_GJ72_2182_MONOMER
   KEGG R00634

152. aldehyde:ferredoxin oxidoreductase, EC 1.2.7.5
   3 H(+) + 2 reduced ferredoxin + fatty acid anion <=> 2 oxidized ferredoxin + H2O + aldehyde  (intracellular)
   Genes: MetaCyc_GJ72_2000_MONOMER
   KEGG R07158

153. 2-oxo-acid carboxy-lyase (aldehyde-forming), EC 4.1.1.1
   H(+) + a 2-oxocarboxylate <=> CO(2) + aldehyde  (intracellular)
   Genes: MetaCyc_GJ72_930_MONOMER or MetaCyc_GJ72_3024_MONOMER
   KEGG R00636

154. N-carbamoyl-L-amino acid amidohydrolase, EC 3.5.1.87
   CO(2) + NH4(+) + an L-amino acid <=> N-carbamoyl-L-amino acid + H2O  (intracellular)
   Genes: MetaCyc_GJ72_694_MONOMER
   KEGG R05782

155. MNXR62231_i
   2-Hydroxymuconate semialdehyde + CO(2) <=> H(+) + H(+) + 2-hydroxy-5-carboxymuconate-6-semialdehyde  (intracellular)

156. MNXR55115_i, EC 3.5.1.6
   H(+) + H(+) + 3-ureido-isobutyrate + H2O <=> CO(2) + NH4(+) + (R)-3-aminoisobutyric acid zwitterion  (intracellular)
   Genes: MetaCyc_GJ72_1881_MONOMER

157. MNXR61462_i, EC 1.2.2.4
   2 H(+) + 2 ferrocytochrome b-561 + CO(2) <=> 2 ferricytochrome b-561 + H2O + carbon monoxide  (intracellular)
   Genes: MetaCyc_GJ72_2283_MONOMER

158. MNXR57132_i, EC 1.2.7.4
   H(+) + CO(2) + reduced ferredoxin <=> oxidized ferredoxin + H2O + carbon monoxide  (intracellular)
   Genes: MetaCyc_GJ72_2283_MONOMER

159. MNXR58298_i, EC 1.2.99.2
   H2O + carbon monoxide + an oxidized electron acceptor <=> CO(2) + AH2  (intracellular)
   Genes: MetaCyc_GJ72_2283_MONOMER

160. AMP,sulfite:acceptor oxidoreductase (adenosine-5'-phosphosulfate-forming), EC 1.8.99.2
   2 H(+) + AMP + HSO(3)(-) + an oxidized electron acceptor <=> AH2 + adenosine 5'-phosphosulfate  (intracellular)
   KEGG R00860

161. hydrogen:(acceptor) oxidoreductase, EC 1.12.1.2, 1.12.2.1, 1.12.99.6
   AH2 <=> an oxidized electron acceptor + H2  (intracellular)
   Genes: MetaCyc_GJ72_1891_MONOMER or MetaCyc_GJ72_1893_MONOMER
   KEGG R07182

162. MNXR63289_i
   H(+) + 2-acetyllactate + an oxidized electron acceptor <=> CO(2) + butane-2,3-dione + AH2  (intracellular)

163. MNXR62680_i, EC 1.3.99.-
   AH2 + (2E)-3-[(3aS,4S,5R,7aS)-5-hydroxy-7a-methyl-1-oxo-octahydro-1H-inden-4-yl]prop-2-enoyl-CoA <=> 5-hydroxy-3-[(3aS,4S,5R,7aS)-7a-methyl-1,5-dioxo-octahydro-1H-inden-4-yl]propanoyl-CoA + an oxidized electron acceptor  (intracellular)

164. MNXR22342_i, EC 1.1.1.145
   H(+) + NADPH + 3-[(3aS,4S,7aS)-7a-methyl-1,5-dioxo-octahydro-1H-inden-4-yl]propanoyl-CoA <=> 5-hydroxy-3-[(3aS,4S,5R,7aS)-7a-methyl-1,5-dioxo-octahydro-1H-inden-4-yl]propanoyl-CoA + NADP(+)  (intracellular)

165. MNXR62516_i, EC 1.2.1.-
   H(+) + H(+) + apo-4'-lycopenoate + NADPH <=> apo-4'-lycopenal + H2O + NADP(+)  (intracellular)
   Genes: MetaCyc_GJ72_2182_MONOMER

166. RXN-14023
   glycolaldehyde + H(+) + NADPH <=> ethylene glycol + NADP(+)  (intracellular)
   Genes: MetaCyc_GJ72_2182_MONOMER

167. hydrogen:NADP+ oxidoreductase, EC 1.12.1.2, 1.12.1.3
   H(+) + NADPH <=> NADP(+) + H2  (intracellular)
   Genes: MetaCyc_GJ72_1891_MONOMER or MetaCyc_GJ72_1893_MONOMER
   KEGG R07181

168. MNXR62576_i
   2 H(+) + a reduced hydrogenase 3 <=> an oxidized hydrogenase 3 + H2  (intracellular)
   Genes: MetaCyc_GJ72_1891_MONOMER or MetaCyc_GJ72_1893_MONOMER

169. MNXR22038_i
   H(+) + a reduced hydrogenase 3 + CO(2) <=> an oxidized hydrogenase 3 + formate  (intracellular)

170. Formyl-L-methionyl peptide amidohydrolase, EC 3.5.1.88
   H2O + formyl-L-methionyl peptide <=> H(+) + formate + methionyl peptide  (intracellular)
   Genes: MetaCyc_GJ72_2353_MONOMER or MetaCyc_GJ72_941_MONOMER or MetaCyc_GJ72_2584_MONOMER or MetaCyc_GJ72_2705_MONOMER
   KEGG R05635

171. GTP 7,8-8,9-dihydrolase, EC 3.5.4.16
   H2O + GTP <=> H(+) + formate + 7,8-dihydroneopterin 3'-triphosphate(4-)  (intracellular)
   Genes: MetaCyc_GJ72_1615_MONOMER
   KEGG R00424

172. MNXR22734_i, EC 6.3.4.3
   ADP + an N10-formyl-tetrahydrofolate + phosphate <=> a tetrahydrofolate-glutamate + ATP + formate  (intracellular)
   Genes: MetaCyc_GJ72_3670_MONOMER

173. R09094
   H(+) + formate <=> CO(2) + H2  (intracellular)
   KEGG R09094

174. MNXR62640_i, EC 2.5.1.3
   2 H(+) + 2-Methyl-4-amino-5-hydroxymethylpyrimidine diphosphate + 2-(2-carboxy-4-methylthiazol-5-yl)ethyl phosphate <=> diphosphate(3-) + CO(2) + thiamine(1+) monophosphate(2-)  (intracellular)
   Genes: MetaCyc_GJ72_509_MONOMER

175. R03758, EC 1.1.1.103
   2 H(+) + L-2-amino-3-oxobutanoate <=> ammonioacetone + CO(2)  (intracellular)
   KEGG R03758

176. MNXR63219_i
   H(+) + a 2(R)-hydroperoxy fatty acid <=> CO(2) + H2O + fatty aldehyde  (intracellular)

177. MNXR64144_i, EC 1.2.1.-
   H2O + fatty aldehyde + NAD(+) <=> 2 H(+) + NADH(2-) + a 2,3,4-saturated fatty acid  (intracellular)
   Genes: MetaCyc_GJ72_1167_MONOMER

178. MNXR61858_i, EC 6.2.1.3
   diphosphate(3-) + AMP + a 2,3,4-saturated fatty acyl CoA <=> CoA + ATP + a 2,3,4-saturated fatty acid  (intracellular)
   Genes: MetaCyc_GJ72_2666_MONOMER

179. MNXR22349_i
   NADH(2-) + H2O <=> (6R)-6beta-hydroxy-1,4,5,6-tetrahydronicotinamide adenine dinucleotide  (intracellular)

180. MNXR22348_i
   NADH(2-) + H2O <=> (6S)-6beta-hydroxy-1,4,5,6-tetrahydronicotinamide adenine dinucleotide  (intracellular)

181. NADH:acceptor oxidoreductase, EC 1.6.99.3, 1.6.99.5
   H(+) + NADH(2-) + an oxidized electron acceptor <=> AH2 + NAD(+)  (intracellular)
   Genes: MetaCyc_GJ72_360_MONOMER
   KEGG R00281

182. NADPH:acceptor oxidoreductase, EC 1.6.99.1, 1.6.99.6
   H(+) + NADPH + an oxidized electron acceptor <=> AH2 + NADP(+)  (intracellular)
   Genes: MetaCyc_GJ72_917_MONOMER
   KEGG R00282

183. (R)-2-hydroxy-acid:acceptor 2-oxidoreductase, EC 1.1.99.6
   pyruvate + AH2 <=> (R)-lactate + an oxidized electron acceptor  (intracellular)
   Genes: MetaCyc_GJ72_3742_MONOMER
   KEGG R00297

184. MNXR57578_i, EC 4.1.99.19
   2 H(+) + 2-iminoacetate + 5'-deoxyadenosine + L-methionine zwitterion + 4-methylphenol + an oxidized electron acceptor <=> S-adenosyl-L-methionine + AH2 + L-tyrosine zwitterion  (intracellular)
   Genes: MetaCyc_GJ72_3732_MONOMER

185. ammonia:acceptor oxidoreductase, EC 1.7.99.1
   AH2 + hydroxylamine <=> NH4(+) + H2O + an oxidized electron acceptor  (intracellular)
   Genes: MetaCyc_GJ72_2879_MONOMER
   KEGG R00284

186. MNXR21397_i, EC 6.3.1.-
   H(+) + diphosphate(3-) + N-acetylmuramoyl-L-alanyl-D-isoglutaminyl-N-(β-D-asparaginyl)-L-lysyl-D-alanyl-D-alanine-diphosphoundecaprenyl-N-acetylglucosamine + AMP <=> N-acetylmuramoyl-L-alanyl-D-isoglutaminyl-N-(β-D-asparatyl)-L-lysyl-D-alanyl-D-alanine-diphosphoundecaprenyl-N-acetylglucosamine + NH4(+) + ATP  (intracellular)
   Genes: MetaCyc_GJ72_2791_MONOMER

187. MNXR37222_i, EC 2.5.1.61
   4 H(+) + H2O + 4 porphobilinogen(1-) <=> 4 H(+) + 4 NH4(+) + hydroxymethylbilane  (intracellular)
   Genes: MetaCyc_GJ72_985_MONOMER

188. MNXR24226_i
   H(+) + NH4(+) <=> NH4(+)  (intracellular)

189. 2,3-diaminopropanoate ammonia-lyase (adding water; pyruvate-forming), EC 4.3.1.15
   H(+) + 3-amino-L-alanine + H2O <=> 2 NH4(+) + pyruvate  (intracellular)
   Genes: MetaCyc_GJ72_2979_MONOMER
   KEGG R00195

190. MNXR24220_i, EC 1.7.2.2
   7 H(+) + nitrite + 6 a reduced cytochrome c552 <=> 6 an oxidized cytochrome c552 + NH4(+) + 2 H2O  (intracellular)
   Genes: MetaCyc_GJ72_1836_MONOMER

191. MNXR61471_i, EC 1.7.2.2
   7 H(+) + nitrite + 6 a reduced c-type cytochrome <=> NH4(+) + 2 H2O + 6 ferricytochrome c  (intracellular)
   Genes: MetaCyc_GJ72_1836_MONOMER

192. MNXR62554_i, EC 1.7.2.4
   H2O + 2 ferricytochrome c + dinitrogen <=> 2 H(+) + 2 a reduced c-type cytochrome + dinitrogen oxide  (intracellular)

193. MNXR62050_i, EC 1.7.2.5
   H2O + 2 ferricytochrome c + dinitrogen oxide <=> 2 H(+) + 2 a reduced c-type cytochrome + 2 nitric oxide  (intracellular)

194. MNXR62051_i, EC 1.7.2.1
   H2O + nitric oxide + ferricytochrome c <=> 2 H(+) + nitrite + a reduced c-type cytochrome  (intracellular)
   Genes: MetaCyc_GJ72_1836_MONOMER

195. MNXR63083_i, EC 1.7.2.-
   3 H(+) + a reduced c-type cytochrome + nitric oxide <=> ferricytochrome c + hydroxylamine  (intracellular)

196. MNXR22557_i
   pyruvate + hydroxylamine <=> H2O + pyruvate oxime  (intracellular)

197. MNXR62049_i, EC 1.9.6.1
   nitrite + ferricytochrome <=> nitrate + ferrocytochrome  (intracellular)
   Genes: MetaCyc_GJ72_1398_MONOMER

198. R09996
   dioxygen + dinitrogen <=> 2 nitric oxide  (intracellular)
   KEGG R09996

199. R07641, EC 6.3.4.16, 6.3.5.5
   2 H(+) + carbamoyl phosphate(2-) + 2 ADP + phosphate <=> NH4(+) + 2 ATP + bicarbonate  (intracellular)
   Genes: MetaCyc_GJ72_2808_MONOMER
   KEGG R07641

200. MNXR20175_i, EC 6.3.4.14
   H(+) + a carboxylated-biotinylated [BCCP dimer] + ADP + phosphate <=> ATP + bicarbonate + a biotinylated [BCCP dimer]  (intracellular)

201. MNXR61852_i, EC 6.4.1.2
   H(+) + ADP + phosphate + malonyl-CoA <=> acetyl-CoA(4-) + ATP + bicarbonate  (intracellular)
   Genes: MetaCyc_GJ72_3747_MONOMER or MetaCyc_GJ72_3743_MONOMER or MetaCyc_GJ72_3744_MONOMER or MetaCyc_GJ72_3745_MONOMER

202. MNXR62331_i, EC 1.2.1.27
   H(+) + NADH(2-) + bicarbonate + propanoyl-CoA <=> CoA + H2O + NAD(+) + (S)-methylmalonate semialdehyde  (intracellular)
   Genes: MetaCyc_GJ72_1323_MONOMER

203. RXN-14056
   (R)-methylmalonate-semialdehyde <=> (S)-methylmalonate semialdehyde  (intracellular)

204. MNXR23954_i, EC 1.3.1.9
   H(+) + NADH(2-) + a trans hexadecenoyl-[acp] <=> a palmitoyl-[acp] + NAD(+)  (intracellular)

205. MNXR63788_i, EC 2.3.1.41
   H(+) + a palmitoyl-[acp] + malonyl-CoA <=> a 3-oxo-stearoyl-[acp] + CoA + CO(2)  (intracellular)
   Genes: MetaCyc_GJ72_783_MONOMER or MetaCyc_GJ72_3748_MONOMER or MetaCyc_GJ72_3753_MONOMER

206. RXN3O-1803
   a palmitoyl-[acp] + a malonyl-[acp] <=> a 3-oxo-stearoyl-[acp] + CO(2) + holo-[acyl-carrier protein]  (intracellular)

207. MNXR23932_i, EC 1.1.1.100
   H(+) + a 3-oxo-stearoyl-[acp] + NADPH <=> a (R)-3-hydroxystearoyl-[acp] + NADP(+)  (intracellular)

208. MNXR23933_i, EC 4.2.1.59
   a trans-octadec-2-enoyl-[acp] + H2O <=> a (R)-3-hydroxystearoyl-[acp]  (intracellular)

209. RXN0-7021
   2-dehydro-L-idonate + NADPH + H(+) <=> L-idonate + NADP(+)  (intracellular)

210. RXN0-7020
   2,5-didehydro-D-gluconate + NADPH + H(+) <=> 2-dehydro-L-idonate + NADP(+)  (intracellular)
   Genes: MetaCyc_GJ72_1048_MONOMER

211. 5-dehydro-D-gluconate:NADP+ 2-oxidoreductase, EC 1.1.1.-, 1.1.1.215
   H(+) + NADPH + 2,5-didehydro-D-gluconate <=> NADP(+) + 5-dehydro-D-gluconate  (intracellular)
   KEGG R08879

212. MNXR37828_i, EC 1.14.13.-
   3 H(+) + NADP(+) + divinyl protochlorophyllide a <=> NADPH + 131-oxo-magnesium-protoporphyrin IX 13-monomethyl ester  (intracellular)

213. MNXR37827_i, EC 1.14.13.-
   3 H(+) + NADP(+) + 131-oxo-magnesium-protoporphyrin IX 13-monomethyl ester <=> NADPH + 131-hydroxy-magnesium-protoporphyrin IX 13-monomethyl ester  (intracellular)

214. MNXR52397_i, EC 1.14.13.-
   H2O + NADPH + magnesium-protoporphyrin IX 13-monomethyl ester <=> 3 H(+) + NADP(+) + 131-hydroxy-magnesium-protoporphyrin IX 13-monomethyl ester  (intracellular)

215. MNXR9994_i, EC 1.1.1.201
   H(+) + 3alpha,12alpha-dihydroxy-7-oxo-5beta-cholanate + NADPH <=> 7-epicholate + NADP(+)  (intracellular)

216. 12beta-hydroxysteroid:NADP+ 12-oxidoreductase, EC 1.1.1.238
   H(+) + 3alpha,7alpha-dihydroxy-12-oxo-5beta-cholanate + NADPH <=> 3alpha,7alpha,12beta-trihydroxy-5beta-cholanate + NADP(+)  (intracellular)
   KEGG R03495

217. NADPH:quinone oxidoreductase, EC 1.6.5.10, 1.6.5.2
   H(+) + a quinone + NADPH <=> a quinol + NADP(+)  (intracellular)
   Genes: MetaCyc_GJ72_917_MONOMER
   KEGG R07359

218. MNXR24132_i, EC 1.3.1.10
   H(+) + a trans-Δ3-cis-Δ5-dodecenoyl-[acp] + NADPH <=> a cis-Δ5-dodecenoyl-[acp] + NADP(+)  (intracellular)

219. MNXR37315_i, EC 2.3.1.41
   a 3-oxo-cis-Δ7-tetradecenoyl-[acp] + CO(2) + holo-[acyl-carrier protein] <=> a cis-Δ5-dodecenoyl-[acp] + a malonyl-[acp]  (intracellular)
   Genes: MetaCyc_GJ72_783_MONOMER or MetaCyc_GJ72_3748_MONOMER or MetaCyc_GJ72_3753_MONOMER

220. MNXR37413_i, EC 2.3.1.41
   a 3-oxo-pimelyl-[acp] methyl ester + CO(2) + holo-[acyl-carrier protein] <=> a glutaryl-[acp] methyl ester + a malonyl-[acp]  (intracellular)
   Genes: MetaCyc_GJ72_783_MONOMER or MetaCyc_GJ72_3748_MONOMER or MetaCyc_GJ72_3753_MONOMER

221. MNXR64084_i, EC 2.3.1.41
   a cis-delta15-C34:1-[acp] + a malonyl-[acp] <=> a cis-delta17-3-oxo-C36:1-[acp] + CO(2) + holo-[acyl-carrier protein]  (intracellular)
   Genes: MetaCyc_GJ72_783_MONOMER or MetaCyc_GJ72_3748_MONOMER or MetaCyc_GJ72_3753_MONOMER

222. MNXR64086_i, EC 1.1.1.100
   H(+) + a cis-delta17-3-oxo-C36:1-[acp] + NADPH <=> a cis-delta17-3-hydroxyC36:1-[acp] + NADP(+)  (intracellular)

223. MNXR62989_i, EC 1.1.1.100
   H(+) + NADPH + 3-oxo-docosapentaenoyl-CoA <=> NADP(+) + 3-hydroxy-docosapentaenoyl-CoA  (intracellular)
   Genes: MetaCyc_GJ72_565_MONOMER or MetaCyc_GJ72_3749_MONOMER

224. MNXR21506_i, EC 1.1.1.100
   H(+) + a 3-oxo-glutaryl-[acp] methyl ester + NADPH <=> a 3R-hydroxyglutaryl-[acp] methyl ester + NADP(+)  (intracellular)
   Genes: MetaCyc_GJ72_565_MONOMER or MetaCyc_GJ72_3749_MONOMER

225. MNXR19616_i, EC 1.1.1.100
   H(+) + NADPH + a 3-oxoacyl-[acp] <=> NADP(+) + a (3R)-3-hydroxyacyl-[acyl-carrier protein]  (intracellular)
   Genes: MetaCyc_GJ72_565_MONOMER or MetaCyc_GJ72_3749_MONOMER

226. MNXR19611_i, EC 4.2.1.59
   H2O + a trans-2-enoyl-[acyl-carrier protein] <=> a (3R)-3-hydroxyacyl-[acyl-carrier protein]  (intracellular)

227. MNXR23888_i, EC 1.1.1.100
   H(+) + a 3-oxo-petroslinoyl-[acp] + NADPH <=> a (R)-3-hydroxypetroselinoyl-[acp] + NADP(+)  (intracellular)

228. MNXR64039_i, EC 1.1.1.100
   H(+) + a cis-delta13-3-oxo-C32:1-[acp] + NADPH <=> a cis-delta13-3-hydroxyC32:1-[acp] + NADP(+)  (intracellular)

229. MNXR64051_i, EC 1.1.1.100
   H(+) + a cis-delta15-3-oxo-C34:1-[acp] + NADPH <=> a cis-delta15-3-hydroxyC34:1-[acp] + NADP(+)  (intracellular)

230. MNXR64059_i, EC 1.1.1.100
   H(+) + a cis,cis-delta19,37-3-oxo-C56:2-[acp] + NADPH <=> a cis,cis-delta19,37-3-hydroxy-C56:2-[acp] + NADP(+)  (intracellular)
   Genes: MetaCyc_GJ72_565_MONOMER or MetaCyc_GJ72_3749_MONOMER

231. MNXR64065_i, EC 1.1.1.100
   H(+) + a cis,cis-delta15,27-3-oxo-C46:2-[acp] + NADPH <=> a cis,cis-delta15,27-3-hydroxyC46:2-[acp] + NADP(+)  (intracellular)
   Genes: MetaCyc_GJ72_565_MONOMER or MetaCyc_GJ72_3749_MONOMER

232. MNXR64073_i, EC 1.1.1.100
   H(+) + a cis,cis-delta9,27-3-oxo-C46:2-[acp] + NADPH <=> a cis,cis-delta9,27-3-hydroxyC46:2-[acp] + NADP(+)  (intracellular)
   Genes: MetaCyc_GJ72_565_MONOMER or MetaCyc_GJ72_3749_MONOMER

233. MNXR64052_i, EC 1.1.1.100
   H(+) + a cis-delta7-3-oxo-C26:1-[acp] + NADPH <=> a cis-delta7-3-hydroxyC26:1-[acp] + NADP(+)  (intracellular)

234. MNXR23878_i, EC 1.1.1.100
   H(+) + NADPH + a 3-oxo-myristoyl-[acp] <=> NADP(+) + an (3R)-3-hydroxymyristoyl-[acp]  (intracellular)

235. MNXR23879_i, EC 4.2.1.59
   H2O + a trans tetradec-2-enoyl-[acp] <=> an (3R)-3-hydroxymyristoyl-[acp]  (intracellular)
   Genes: MetaCyc_GJ72_3746_MONOMER

236. MNXR64011_i, EC 1.1.1.100
   H(+) + a cis,cis-delta13,31-3-oxo-C50:2-[acp] + NADPH <=> a cis,cis-delta13,31-3-hydroxy C50:2-[acp] + NADP(+)  (intracellular)
   Genes: MetaCyc_GJ72_565_MONOMER or MetaCyc_GJ72_3749_MONOMER

237. MNXR24442_i, EC 1.1.1.100
   NADPH + a 3-oxo-behenoyl-[acp] <=> NADP(+) + a (R)-3-hydroxybehenoyl-[acp]  (intracellular)
   Genes: MetaCyc_GJ72_565_MONOMER or MetaCyc_GJ72_3749_MONOMER

238. MNXR23868_i, EC 1.1.1.100
   H(+) + NADPH + a 3-oxo-octanoyl-[acp] <=> a (R)-3-hydroxyoctanoyl-[acp] + NADP(+)  (intracellular)

239. MNXR20007_i, EC 4.2.1.59
   H2O + a trans oct-2-enoyl-[acp] <=> a (R)-3-hydroxyoctanoyl-[acp]  (intracellular)

240. MNXR64037_i, EC 1.1.1.100
   H(+) + a cis,cis-delta9,21-3-oxo-C40:2-[acp] + NADPH <=> a cis,cis-delta9,21-3-hydroxyC40:2-[acp] + NADP(+)  (intracellular)
   Genes: MetaCyc_GJ72_565_MONOMER or MetaCyc_GJ72_3749_MONOMER

241. MNXR23871_i, EC 1.1.1.100
   H(+) + NADPH + a 3-oxo-decanoyl-[acp] <=> NADP(+) + an (R)-3-hydroxydecanoyl-[acp]  (intracellular)

242. MNXR20342_i, EC 4.2.1.59
   H2O + a trans-Δ2-decenoyl-[acp] <=> an (R)-3-hydroxydecanoyl-[acp]  (intracellular)

243. MNXR64025_i, EC 1.1.1.100
   H(+) + a cis,cis-delta17,35-3-oxo-C54:2-[acp] + NADPH <=> a cis,cis-delta17,35-3-hydroxyC54:2-[acp] + NADP(+)  (intracellular)
   Genes: MetaCyc_GJ72_565_MONOMER or MetaCyc_GJ72_3749_MONOMER

244. MNXR64058_i, EC 1.1.1.100
   H(+) + a cis,cis-delta5,17-3-oxo-C36:2-[acp] + NADPH <=> a cis,cis-delta5,17-3-hydroxyC36:2[acp] + NADP(+)  (intracellular)
   Genes: MetaCyc_GJ72_565_MONOMER or MetaCyc_GJ72_3749_MONOMER

245. MNXR23874_i, EC 1.1.1.100
   H(+) + NADPH + a 3-oxo-dodecanoyl-[acp] <=> a (R)-3-hydroxydodecanoyl-[acp] + NADP(+)  (intracellular)

246. MNXR23875_i, EC 4.2.1.59
   H2O + a trans dodec-2-enoyl-[acp] <=> a (R)-3-hydroxydodecanoyl-[acp]  (intracellular)

247. MNXR64075_i, EC 1.1.1.100
   H(+) + a cis,cis-delta11,23-3-oxo-C42:2-[acp] + NADPH <=> a cis,cis-delta11,23-3-hydroxyC42:2-[acp] + NADP(+)  (intracellular)
   Genes: MetaCyc_GJ72_565_MONOMER or MetaCyc_GJ72_3749_MONOMER

248. MNXR23861_i, EC 1.1.1.100
   H(+) + NADPH + an acetoacetyl-[acp] <=> NADP(+) + a (R)-3-hydroxybutanoyl-[acp]  (intracellular)
   Genes: MetaCyc_GJ72_565_MONOMER or MetaCyc_GJ72_3749_MONOMER

249. MNXR20006_i, EC 4.2.1.59
   H2O + a crotonyl-[acp] <=> a (R)-3-hydroxybutanoyl-[acp]  (intracellular)

250. reduced-riboflavin:NADP+ oxidoreductase, EC 1.5.1.30, 1.5.1.41
   2 H(+) + riboflavin + NADPH <=> H(+) + reduced riboflavin + NADP(+)  (intracellular)
   Genes: MetaCyc_GJ72_2020_MONOMER or MetaCyc_GJ72_3282_MONOMER or MetaCyc_GJ72_3722_MONOMER
   KEGG R05707

251. MNXR62733_i, EC 1.1.1.100
   H(+) + NADPH + 3-oxo-eicosatrienoyl-CoA <=> NADP(+) + 3-hydroxy-eicosatrienoyl-CoA  (intracellular)
   Genes: MetaCyc_GJ72_565_MONOMER or MetaCyc_GJ72_3749_MONOMER

252. MNXR23864_i, EC 1.1.1.100
   H(+) + NADPH + a 3-oxo-hexanoyl-[acp] <=> an (R)-3-hydroxyhexanoyl-[acp] + NADP(+)  (intracellular)

253. MNXR23865_i, EC 4.2.1.59
   H2O + a trans hex-2-enoyl-[acp] <=> an (R)-3-hydroxyhexanoyl-[acp]  (intracellular)

254. MNXR20969_i, EC 1.1.1.100
   H(+) + a 3-oxo-cis-Δ9-hexadecenoyl-[acp] + NADPH <=> a 3R-hydroxy cis Δ9-hexadecenoyl-[acp] + NADP(+)  (intracellular)

255. MNXR20970_i, EC 4.2.1.59
   a 3R-hydroxy cis Δ9-hexadecenoyl-[acp] <=> a trans-Δ3-cis-Δ9-hexadecenoyl-[acp] + H2O  (intracellular)

256. MNXR20971_i, EC 1.3.1.10
   H(+) + a trans-Δ3-cis-Δ9-hexadecenoyl-[acp] + NADPH <=> NADP(+) + a palmitoleoyl-[acp]  (intracellular)

257. MNXR36778_i, EC 2.3.1.179
   a 3-oxo-cis-vaccenoyl-[acp] + CO(2) + holo-[acyl-carrier protein] <=> a palmitoleoyl-[acp] + a malonyl-[acp]  (intracellular)

258. MNXR37888_i, EC 3.1.2.14
   H2O + a palmitoleoyl-[acp] <=> H(+) + holo-[acyl-carrier protein] + palmitoleate  (intracellular)

259. acyl-ACP:sn-glycerol-3-phosphate 1-O-acyltransferase, EC 2.3.1.15
   sn-glycerol 3-phosphate(2-) + acyl-[acyl-carrier protein] <=> 1-acyl-sn-glycerol 3-phosphate + holo-[acyl-carrier protein]  (intracellular)
   Genes: MetaCyc_GJ72_2529_MONOMER
   KEGG R09380

260. acyl-ACP:1-acyl-sn-glycerol-3-phosphate 2-O-acyltransferase, EC 2.3.1.51
   a 1,2-diacylglycerol-3-phosphate + holo-[acyl-carrier protein] <=> 1-acyl-sn-glycerol 3-phosphate + acyl-[acyl-carrier protein]  (intracellular)
   Genes: MetaCyc_GJ72_257_MONOMER or MetaCyc_GJ72_475_MONOMER
   KEGG R09381

261. MNXR63931_i, EC 2.3.1.51
   a 1,2-diacylglycerol-3-phosphate + holo-[acyl-carrier protein] <=> 1-acyl-sn-glycerol 3-phosphate + a 2,3,4-saturated fatty acyl-[acp]  (intracellular)

262. MNXR36837_i, EC 2.3.1.41
   CO(2) + a 3-oxoacyl-[acp] + holo-[acyl-carrier protein] <=> a 2,3,4-saturated fatty acyl-[acp] + a malonyl-[acp]  (intracellular)
   Genes: MetaCyc_GJ72_2667_MONOMER or MetaCyc_GJ72_783_MONOMER or MetaCyc_GJ72_3748_MONOMER or MetaCyc_GJ72_3753_MONOMER

263. MNXR20330_i, EC 1.3.1.9
   H(+) + NADH(2-) + a trans-2-enoyl-[acyl-carrier protein] <=> a 2,3,4-saturated fatty acyl-[acp] + NAD(+)  (intracellular)

264. MNXR20331_i, EC 1.3.1.10
   H(+) + a trans-2-enoyl-[acyl-carrier protein] + NADPH <=> NADP(+) + a 2,3,4-saturated fatty acyl-[acp]  (intracellular)

265. MNXR62742_i, EC 1.1.1.100
   H(+) + NADPH + a 3-oxo-docosapentaenoyl [acp] <=> NADP(+) + 3R-hydroxy-docosapentaenoyl [acp]  (intracellular)

266. MNXR64056_i, EC 1.1.1.100
   H(+) + a cis,cis-delta7,25-3-oxo-C44:2-[acp] + NADPH <=> a cis,cis-delta7,25-3-hydroxyC44:2-[acp] + NADP(+)  (intracellular)
   Genes: MetaCyc_GJ72_565_MONOMER or MetaCyc_GJ72_3749_MONOMER

267. MNXR64080_i, EC 1.1.1.100
   H(+) + a cis-delta5-3-oxo-C24:1-[acp] + NADPH <=> a cis-delta5-3-hydroxyC24:1-[acp] + NADP(+)  (intracellular)

268. MNXR64017_i, EC 1.1.1.100
   H(+) + a cis,cis-delta15,33-3-oxo-C52:2-[acp] + NADPH <=> a cis,cis-delta15,33-3-hydroxy C52:2-[acp] + NADP(+)  (intracellular)
   Genes: MetaCyc_GJ72_565_MONOMER or MetaCyc_GJ72_3749_MONOMER

269. MNXR64024_i, EC 1.1.1.100
   H(+) + a cis,cis-delta5,23-3-oxo-C42:2-[acp] + NADPH <=> a cis,cis-delta5,23-3-hydroxyC42:2-[acp] + NADP(+)  (intracellular)
   Genes: MetaCyc_GJ72_565_MONOMER or MetaCyc_GJ72_3749_MONOMER

270. MNXR64091_i, EC 1.1.1.100
   H(+) + a cis,cis-delta19,31-3-oxo-C50:2-[acp] + NADPH <=> a cis,cis-delta19,31-3-hydroxyC50:2-[acp] + NADP(+)  (intracellular)
   Genes: MetaCyc_GJ72_565_MONOMER or MetaCyc_GJ72_3749_MONOMER

271. MNXR21510_i, EC 1.1.1.100
   H(+) + a 3-oxo-pimelyl-[acp] methyl ester + NADPH <=> a 3R-hydroxypimelyl-[acp] methyl ester + NADP(+)  (intracellular)

272. MNXR64040_i, EC 1.1.1.100
   H(+) + a cis,cis-delta7,19-3-oxo-C38:2-[acp] + NADPH <=> a cis,cis-delta7,19-3-hydroxyC38:2-[acp] + NADP(+)  (intracellular)
   Genes: MetaCyc_GJ72_565_MONOMER or MetaCyc_GJ72_3749_MONOMER

273. MNXR64074_i, EC 1.1.1.100
   H(+) + a cis,cis-delta21,39-3-oxo-C58:2-[acp] + NADPH <=> a cis,cis-delta21,39-3-hydroxyC58:2-[acp] + NADP(+)  (intracellular)
   Genes: MetaCyc_GJ72_565_MONOMER or MetaCyc_GJ72_3749_MONOMER